One subsystem of 262727.7 (emmamglass/PATHGENN), a genome-scale metabolic model of Haemophilus influenzae R2846: 9 reactions and 21 genes.
The model file names no subsystems; reactions are grouped by the subsystem or pathway that their identifiers have in BiGG, VMH, KEGG or MetaCyc, so a group may be only a fragment of its pathway.
Identifiers like pla:Plav_3064 are KEGG genes, often of other species, which seem to stand in for this genome's matching genes.

1. ATP:selenate adenylyltransferase, EC 2.7.7.4
   Selenate + ATP ⇌ PPi + Adenylylselenate  (cytosol)
   Genes: pla:Plav_3064 or clb:Clo1100_1949 or rpe:RPE_1761 or nio:NITINOP_1277 or cry:B7495_10305 or vta:A2771 or gbm:Gbem_1629

2. Hydrogen selenide:NADP+ oxidoreductase, EC 1.8.1.-, 1.8.1.9
   Selenite + 3 NADPH + 4 H+ ⇌ Selenide + 3 H2O + 3 NADP  (cytosol)
   Genes: hie:R2846_1183 or nge:Natgr_3698 or goq:ACH46_10195

3. Selenide,Water Dikinase, EC 2.7.9.3
   H2O + ATP + Selenide ⇌ Phosphate + AMP + H+ + Selenophosphate  (cytosol)
   Genes: hie:R2846_0438

4. Selenocysteine synthase, EC 2.9.1.1
   Selenophosphate + L-Seryl-tRNA(Sec) ⇌ L-Selenocysteinyl-tRNA(Sec) + Phosphate + 2 H+  (cytosol)
   Genes: hie:R2846_1622

5. methaneselenol:NADP+ oxidoreductase, EC 1.8.1.9
   Methylselenic acid + 2 NADPH + 3 H+ ⇌ Methaneselenol + 2 H2O + 2 NADP  (cytosol)
   Genes: hie:R2846_1183 or nge:Natgr_3698 or goq:ACH46_10195

6. Selenomethionine methanethiol-lyase (deaminating), EC 4.4.1.1, 4.4.1.11
   Selenomethionine + H2O ⇌ Methaneselenol + NH3 + 2-Oxobutyrate  (cytosol)
   Genes: cbi:CLJ_B0032

7. O-phosphorylhomoserine phosphate-lyase (adding selenocysteine), EC 2.5.1.48
   O-Phosphorylhomoserine + Selenocysteine ⇌ Selenocystathionine + Phosphate  (cytosol)
   Genes: hia:H733_0649

8. Selenocystathionine L-homocysteine-lyase (deaminating), EC 4.4.1.8
   H2O + Selenocystathionine ⇌ NH3 + Pyruvate + Selenohomocysteine  (cytosol)
   Genes: hit:NTHI1275 or hip:CGSHiEE_02660

9. 5-methyltetrahydropteroyltri-L-glutamate:L-selenohomocysteine Se-methyltransferase, EC 2.1.1.13, 2.1.1.14
   Selenohomocysteine + 5-Methyltetrahydropteroyltri-L-glutamate ⇌ Selenomethionine + Tetrahydropteroyltri-L-glutamate  (cytosol)
   Genes: hie:R2846_0689 or daa:AKL17_2636 or hix:NTHI723_00595 or hic:NTHIC486_01747 or hic:NTHIC486_00959

Subsystem: Selenocompound metabolism